AGORA2 Bacillus cereus biovar anthracis str CI, a genome-scale metabolic model of Bacillus cereus biovar anthracis str CI: subsystems with one or two reactions

- 1-Hydroxy-2-naphthoate + 2 H+ + NADH + O2 -> 1,2-Naphthalenediol + CO2 + H2O + NAD+ in the cytosol. Salicylate hydroxylase (EC 1.14.13.1), encoded by BACI_RS04410.
- H+ + NADH + O2 + Salicylic acid, o-Hydroxybenzoic acid -> Catechol + CO2 + H2O + NAD+ in the cytosol. salicylate,NADH:oxygen oxidoreductase (1-hydroxylating, decarboxylating) (EC 1.14.13.1), encoded by BACI_RS04410.
Subsystem: Polycyclic aromatic hydrocarbon degradation

- 2-Oxocarboxylate + D-arginine <-> 5-Guanidino-2-oxopentanoate + D-Amino acid + H+ in the cytosol. D-Arginine:2-oxoglutarate aminotransferase, encoded by WP_000312966.1 or WP_000648362.1.
- 2-Oxocarboxylate + D-ornithinium(1+) <-> 5-amino-2-oxopentanoic acid + D-Amino acid + H+ in the cytosol. D-Ornithine:2-oxoglutarate aminotransferase, encoded by WP_000648362.1 or WP_000312966.1.
Subsystem: D-Arginine and D-ornithine metabolism

- (Hydroxymethylphenyl)succinyl-CoA + NAD+ <-> Benzoylsuccinyl-CoA + H+ + NADH in the cytosol. (3S)-3-Hydroxyacyl-CoA:NAD+ oxidoreductase, encoded by WP_000486382.1 or BACI_RS24950.
- 4-Methylmuconolactone <-> 3-Methylmuconolactone in the cytosol. 4-Carboxymethyl-4-methylbut-2-en-1,4-olide methylmutase, encoded by WP_000839368.1.
Subsystem: Toluene degradation

- 3-hydroxypropanoyl-CoA(4-) <-> H2O + acryloyl-CoA(4-) in the cytosol. 3-Hydroxypropionyl-CoA hydro-lyase, encoded by BACI_RS22430 or WP_000939802.1 or WP_000025004.1 or WP_000787369.1 or WP_000914178.1 or WP_000911293.1 or WP_000445569.1 or WP_000454174.1.
- 3-hydroxypropanoyl-CoA(4-) + ADP + phosphate <-> 3-hydroxypropionate + ATP + CoA in the cytosol. 3-Hydroxypropionyl-CoA Synthatase, encoded by WP_000134908.1 or BACI_RS11535.
Subsystem: Carbon fixation pathways in prokaryotes

- 2-Aminobut-2-enoate + H2O <-> 2-Oxobutanoate + Ammonium in the cytosol. 2-Aminobut-2-enoate aminohydrolase (spontaneous), encoded by WP_001046624.1.
Subsystem: Glycine, serine and threonine metabolism

- Acetyl-CoA + Pseudotropine <-> Acetylpseudotropine + CoA in the cytosol. acetyl-CoA:pseudotropine O-acetyltransferase, encoded by BACI_RS20545 or WP_000763080.1.
- Acyl coenzyme A + Pseudotropine <-> CoA + H+ + O-Acylpseudotropine in the cytosol. acyl-CoA:pseudotropine O-acyltransferase, encoded by BACI_RS20545 or WP_000763080.1.
Subsystem: Tropane, piperidine and pyridine alkaloid biosynthesis

- (2-Aminoethyl)phosphonate + Pyruvate -> L-alanine + Phosphonoacetaldehyde in the cytosol. 2 aminoethylphosphonate pyruvate transaminase (EC 2.6.1.37), encoded by BACI_RS06845.
Subsystem: Phosphonate and phosphinate metabolism

- CMP-N-acetyl-beta-neuraminate(2-) + alpha-N-acetylneuraminosyl-(2->3)-beta-D-galactosyl-(1->4)-beta-D-glucosylceramide(1-) <-> CMP + GD3 + H+ in the cytosol. CMP-N-acetylneuraminate:alpha-N-acetylneuraminyl-2,3-beta-D-galactoside alpha-2,8-N-acetylneuraminyltransferase, encoded by BACI_RS20610.
- alpha-N-Acetylneuraminyl-2,3-beta-D-galactosyl-R + CMP-N-acetyl-beta-neuraminate(2-) <-> alpha-N-Acetylneuraminyl-2,8-alpha-N-acetylneuraminyl-2,3-beta-D- galactosyl-R + CMP + H+ in the cytosol. CMP-N-acetylneuraminate:alpha-N-acetylneuraminyl-2,3-beta-D-galactoside alpha-2,8-N-acetylneuraminyltransferase, encoded by BACI_RS20610.
Subsystem: N-glycan degradation

- 17-O-Acetylnorajmaline + NADP+ <-> 1,2-Dihydrovomilenine + 2 H+ + NADPH in the cytosol. 17-O-acetylnorajmaline:NADP+ oxidoreductase, encoded by WP_000283338.1 or WP_000282592.1.
Subsystem: Indole alkaloid biosynthesis

- Biuret + H2O <-> Allophanate + Ammonium in the cytosol. biuret amidohydrolase, encoded by BACI_RS18995 or WP_000279468.1 or WP_000957056.1 or BACI_RS19535.
- Biuret + H2O + H+ <-> CO2 + Ammonium + Urea in the cytosol. Biuret amidohydrolase, encoded by BACI_RS18995 or BACI_RS19535 or WP_000957056.1 or WP_000279468.1.
Subsystem: Atrazine degradation

- (3S)-Citryl-CoA <-> Acetyl-CoA + H+ + Oxaloacetate in the cytosol. (3S)-citryl-CoA oxaloacetate-lyase (acetyl-CoA-forming), encoded by BACI_RS00485.
Subsystem: C5-branched dibasic acid metabolism

- 4 H+ [cytosol] + 0.5 O2 [cytosol] + Ubiquinol-8 [cytosol] -> H2O [cytosol] + 4 H+ [extracellular space] + Ubiquinone-8 [cytosol]. Cytochrome Cbb3 oxidase (Ubiquinol) (EC 1.10.3.10), encoded by 637380.6.4270_8.peg or 637380.6.4271_7.peg or 637380.6.4272_6.peg or 637380.6.4274_5.peg.
- H2O + Diphosphate -> H+ + 2 phosphate in the cytosol. Inorganic Diphosphatase (EC 3.6.1.1), encoded by (WP_000416849.1 or BACI_RS13885) or WP_000067038.1.
Subsystem: Oxidative phosphorylation

- 2,3-Dimethylmalate <-> Propionate + Pyruvate in the cytosol. 2,3-Dimethylmalate pyruvate-lyase, encoded by WP_000963885.1.
Subsystem: Nicotine degradation

- L-Glutamyl-tRNA(Glu) + H+ + NADPH -> L-Glutamate 1-semialdehyde + NADP+ + tRNA (Glu) in the cytosol. glutamyl-tRNA reductase (EC 1.2.1.70), encoded by BACI_RS22130 or WP_000547857.1.
- ATP + L-glutamate + tRNA (Glu) -> AMP + L-Glutamyl-tRNA(Glu) + Diphosphate in the cytosol. Glutamyl-tRNA synthetase (EC 6.1.1.17), encoded by BACI_RS00640.
Subsystem: tRNA Charging

- H2O + sphingomyelin betaine -> choline phosphate(1-) + N-acylsphingosine + H+ in the cytosol. Sphingomyelin Phosphodiesterase (EC 3.1.4.12), encoded by WP_000748624.1 or BACI_RS12455 or BACI_RS20340 or WP_001171059.1 or WP_013246500.1 or BACI_RS18100.
- H+ + Palmitoyl-CoA (n-C16:0CoA) + L-serine -> (2S)-1-hydroxy-3-oxooctadecan-2-aminium + CO2 + CoA in the cytosol. Serine C-Palmitoyltransferase (EC 2.3.1.50), encoded by WP_000195485.1.
Subsystem: Sphingolipid metabolism

- 5(S)-HPETE(1-) + 2 Reduced glutathione -> 5(S)-HETE + Oxidized glutathione + H2O in the cytosol. Glutathione Peroxidase (EC 1.11.1.9), encoded by WP_000219432.1.
Subsystem: Arachidonic acid metabolism

- H2O + Isochorismate -> 2,3-Dihydro-2,3-dihydroxybenzoate + Pyruvate in the cytosol. isochorismatase (EC 3.3.2.1), encoded by WP_000709768.1 or BACI_RS14540 or WP_001007273.1 or WP_000798719.1 or WP_000844894.1 or WP_000434136.1 or WP_001064621.1 or BACI_RS01840 or BACI_RS08215 or BACI_RS21015 or BACI_RS14545.
- Isochorismate -> Pyruvate + Salicylic acid, o-Hydroxybenzoic acid in the cytosol. Isochorismate pyruvate-lyase (salicylate-forming) (EC 4.1.99.-), encoded by WP_000802122.1 or BACI_RS20750.
Subsystem: Biosynthesis of siderophore group nonribosomal peptides

- L-cysteate(1-) + H+ -> CO2 + Taurine in the cytosol. 3-Sulfoalanine Carboxy-Lyase (EC 4.1.1.15, 4.1.1.29), encoded by WP_000084883.1 or WP_001075265.1 or BACI_RS19470.
- L-arginine + Taurine <-> Ornithine + Taurocyamine in the cytosol. L-arginine:taurine amidinotransferase, encoded by BACI_RS03435 or BACI_RS16565 or WP_000667661.1.
Subsystem: Taurine and hypotaurine metabolism

- Protein serine <-> [Protein]-D-serine in the cytosol. [Protein]-L-serine epimerase, encoded by WP_000773997.1 or WP_013246219.1 or BACI_RS22235 or BACI_RS04495.
- ATP + Protein histidine -> ADP + H+ + Protein N-pros-phosphohistidine in the cytosol. ATP:protein-L-histidine N(pi)-phosphotransferase, encoded by BACI_RS23000 or WP_000034579.1.
Subsystem: Histone phosphorylation

- cis-2-Methyl-5-isopropylhexa-2,5-dienal + H2O + NAD+ <-> cis-2-Methyl-5-isopropylhexa-2,5-dienoic acid + 2 H+ + NADH in the cytosol. cis-2-Methyl-5-isopropylhexa-2,5-dienal dehydrogenase, encoded by WP_000414850.1 or BACI_RS11890 or WP_001290623.1 or BACI_RS18660.
- H2O + NAD+ + trans-2-Methyl-5-isopropylhexa-2,5-dienal <-> 2 H+ + NADH + trans-2-Methyl-5-isopropylhexa-2,5-dienoic acid in the cytosol. trans-2-Methyl-5-isopropylhexa-2,5-dienal dehydrogenase, encoded by WP_001290623.1 or BACI_RS18660 or BACI_RS11890 or WP_000414850.1.
Subsystem: Limonene and pinene degradation

- H2O + N-Methyl-2-oxoglutaramate <-> 2-Oxoglutarate + methylammonium in the cytosol. N-Methyl-2-oxoglutaramate methylamidohydrolase, encoded by WP_000425820.1 or WP_000877262.1 or WP_001090574.1 or WP_000759460.1.
Subsystem: Primary amine metabolism

- (Z)-Phenylacetaldehyde oxime <-> Benzyl cyanide + H2O in the cytosol. (Z)-phenylacetaldehyde-oxime hydro-lyase, encoded by BACI_RS01495 or WP_000390602.1 or WP_033671617.1 or BACI_RS10195.
Subsystem: Cyanoamino acid metabolism

- H2O + Phosphonoacetaldehyde -> Acetaldehyde + phosphate in the cytosol. phosphonoacetaldehyde hydrolase (EC 3.11.1.1), encoded by BACI_RS06840 or WP_000687376.1.
Subsystem: Aminophosphonate metabolism

- ATP + Lipoate <-> lipoyl-AMP(1-) + Diphosphate in the cytosol. RE1944 (EC 2.3.1.65), encoded by BACI_RS05680.
Subsystem: Lipoate metabolism

- H2O + Sedoheptulose 1,7-bisphosphate -> phosphate + Sedoheptulose 7-phosphate in the cytosol. Sedoheptulose 1,7-bisphosphate 1-phosphohydrolase, encoded by WP_000861805.1.
Subsystem: Carbon fixation in photosynthetic organisms

- ATP + Dephospho-CoA + H+ <-> Adenine + 2-(5-triphosphoribosyl)-3-dephospho-CoA in the cytosol. triphosphoribosyl-dephospho-CoA synthase, encoded by WP_000517535.1 or BACI_RS26385 or BACI_RS19115.
- H2O + Peptide-L-methionine + Oxidized thioredoxin <-> Peptide-L-methionine (R)-S-oxide + Reduced thioredoxin in the cytosol. Peptide-methionine thioredoxin-disulfide S-oxidoreductase, encoded by BACI_RS26985.
Subsystem: Others